29385.324 (emmamglass/PATHGENN): Tryptophan metabolism
Organism: Staphylococcus saprophyticus
11 reactions and 18 genes.
The model file names no subsystems; reactions are grouped by the subsystem or pathway that their identifiers have in BiGG, VMH, KEGG or MetaCyc, so a group may be only a fragment of its pathway.
Gene identifiers with a prefix, such as mmai:sS8_3505, appear to be sequence matches in KEGG and can belong to other species.

reaction | equation | compartment | EC | gene rule | PMID
rxn02743_c: 2-Aminomuconate Aminohydrolase | o-Aminomuconate + H2O → NH3 + 4-Oxalocrotonate | cytosol | 3.5.99.5 | mmai:sS8_3505 | -
rxn33618_c: 2-Oxoadipate Dehydrogenase Complex | 2-Oxoadipate + NAD + CoA ⇌ Glutaryl-CoA + NADH + CO2 | cytosol | 1.2.4.2, 1.8.1.4, 2.3.1.61 | ssp:SSP1325 | -
rxn11962_c: Hydorogen-peroxide:hydrogen-peroxide oxidoreductase | 2 3-Hydroxyanthranilate + 4 O2 → 2 O2- + Cinnavalininate + 2 H2O2 + 2 H+ | cytosol | 1.11.1.21, 1.11.1.6 | seqo:SE1039_01760 or shom:EGX58_05115 or rsa:RSal33209_0845 or ssp:SSP1432 or sscz:RN70_00555 | -
rxn38702_c: Indole Acetamide Hydrolase | Indole-3-acetamide + H2O → Indoleacetate + NH3 | cytosol | 3.5.1.4 | vei:Veis_0353 or sxl:SXYLSMQ121_0109 or lagg:B0E33_10030 | -
rxn31901_c: Indole-3-acetaldehyde:NAD+ oxidoreductase | Indoleacetaldehyde + H2O + NAD ⇌ NADH + 2 H+ + Indoleacetate | cytosol | 1.2.1.3 | sld:T261_0279 or snl:BJD96_13970 or ssp:SSP0762 or ssp:SSP0871 | -
rxn33432_c: 5-Hydroxyindoleacetaldehyde:NAD+ oxidoreductase | 5-Hydroxyindoleacetaldehyde + H2O + NAD ⇌ 5-Hydroxyindoleacetate + NADH + 2 H+ | cytosol | 1.2.1.3 | sld:T261_0279 or snl:BJD96_13970 or ssp:SSP0762 or ssp:SSP0871 | -
rxn02084_c: Acetyl-CoA:aralkylamine N-acetyltransferase | Serotonin + Acetyl-CoA → N-Acetylserotonin + CoA + H+ | cytosol | 2.3.1.87 | ssp:SSP2346 or pek:FFJ24_003525 | -
rxn18925_c: Indolepyruvate Decarboxylase | Indolepyruvate + H+ ⇌ CO2 + Indoleacetaldehyde | cytosol | 4.1.1.43, 4.1.1.74 | sff:FOB90_05805 | -
rxn34212_c: Arylformamidase | N-Formylkynurenine + H2O ⇌ L-Kynurenine + Formate + H+ | cytosol | 3.5.1.9 | smu:SMU_1172c | -
rxn03362_c: Aryl-formylamine amidohydrolase | 5-Hydroxy-N-formylkynurenine + H2O ⇌ 5-Hydroxykynurenine + Formate + H+ | cytosol | 3.5.1.9 | smu:SMU_1172c | -
rxn00729_c: N-Formylanthranilate amidohydrolase | Formylanthranilate + H2O ⇌ Formate + H+ + Anthranilate | cytosol | 3.5.1.9 | smu:SMU_1172c | -

Genes: mmai:sS8_3505, ssp:SSP1325, seqo:SE1039_01760, shom:EGX58_05115, rsa:RSal33209_0845, ssp:SSP1432, sscz:RN70_00555, vei:Veis_0353, sxl:SXYLSMQ121_0109, lagg:B0E33_10030, sld:T261_0279, snl:BJD96_13970, ssp:SSP0762, ssp:SSP0871, ssp:SSP2346, pek:FFJ24_003525, sff:FOB90_05805, smu:SMU_1172c